Exchange and demand reactions in Lactobacillus helveticus
Subsystem of Lactobacillus helveticus strain Lh 12 (Tjmoutinho/Lactobacillus), a genome-scale metabolic model of Lactobacillus helveticus. It holds 90 reactions.

Boundary reactions, extracellular, both ways: L-methionine R-oxide; Pb; Glycine; H+; L-alanylglycine; ala-L-Thr-L; ala-L-glu-L; Salicin; Cd2+; GLUM; D-Fructose; Glycerol-3-phosphate; H2O; Cu2+; D-Mannitol; Cys-Gly; NH3; Maltose; Glycerol; Gly-Met; Phosphate; L-Methionine; Zn2+; ala-L-asp-L; Sucrose; Dulcose; Gly-Phe; D-Serine; L-Serine; D-Methionine; N-Acetyl-D-glucosamine; Gly-Cys; Ursin; XAN; Gly-Gln; Riboflavin; Sorbitol; D-Alanine; Mg; D-Mannose; Gly-Tyr; fe3; Na+; Co2+; L-Methionine S-oxide; Hg2+; Ala-Leu; gly-asp-L; D-Glucose; TRHL; HYXN; gly-pro-L; Gly-Leu; BIOT; O2; gly-glu-L; Ala-Gln; Uracil; L-Glutamine; met-L-ala-L; gly-asn-L; K+; Ala-His; Thiamin; CELB; CO2; NADP; meso-2,6-Diaminopimelate; ocdca; Spermidine; Menaquinone 7; Mn2+; L-Lysine; Cobinamide; L-Isoleucine; GTP; Cl-; CoA; dGTP; Adenosine; L-Tryptophan; Stachyose; L-Arginine; Ca2+; L-Valine; Folate; Putrescine; Sulfate; Heme.
Boundary reactions, cytosol, both ways: Biomass.